One subsystem of bin17.fa_assembly.RAST.mdl (vicru93/Community-scale-metabolic-modelling-in-AD), a genome-scale metabolic model of an organism or community that the file does not name: 5 reactions and 2 genes.
The model file names no subsystems; reactions are grouped by the subsystem or pathway that their identifiers have in BiGG, VMH, KEGG or MetaCyc, so a group may be only a fragment of its pathway.

1. glycine transport in/out via proton symport, EC 2.A.3.1.-
   Glycine [extracellular space] + H+ [extracellular space] ⇌ Glycine [cytosol] + H+ [cytosol]
   Genes: bin17.fa_assembly.RAST.CDS.1512_mRNA and bin17.fa_assembly.RAST.CDS.1512

2. pyruvate reversible transport via proton symport
   Pyruvate [extracellular space] + H+ [extracellular space] ⇌ Pyruvate [cytosol] + H+ [cytosol]

3. H2Ot5
   H2O [extracellular space] ⇌ H2O [cytosol]

4. Ammonia transport via diffusion
   NH3 [extracellular space] ⇌ NH3 [cytosol]

5. CoA transporter
   CoA [extracellular space] → CoA [cytosol]

Genes: bin17.fa_assembly.RAST.CDS.1512_mRNA, bin17.fa_assembly.RAST.CDS.1512

Subsystem: Transport, Mitochondrial